Pathway: Biosynthesis of secondary metabolites - Variovorax paradoxus EPS (part 3 of 3)
KEGG pathway vpe01110
Organism: Variovorax paradoxus EPS (Prokaryotes > Bacteria > Betaproteobacteria > Variovorax)
Derived from the reference map by orthology, which does not show that the pathway is active here.

[Further reactions]
- N-Acetyl-L-glutamate 5-semialdehyde <=> N-Acetyl-L-glutamate 5-phosphate. N-Acetyl-L-glutamate 5-semialdehyde + Orthophosphate + NADP+ <=> N-Acetyl-L-glutamate 5-phosphate + NADPH + H+ (R03443, EC 1.2.1.38). Catalysed by N-acetyl-gamma-glutamyl-phosphate reductase: Varpa_1710, Varpa_5916.
- S-Adenosylmethioninamine + Putrescine <=> Spermidine. S-Adenosylmethioninamine + Putrescine <=> 5'-Methylthioadenosine + Spermidine (R01920, EC 2.5.1.16). Catalysed by spermidine synthase: Varpa_5987.
- L-Ornithine <=> L-Proline. L-Ornithine <=> L-Proline + Ammonia (R00671, EC 4.3.1.12). Catalysed by ornithine cyclodeaminase: Varpa_5329.
- sn-Glycerol 3-phosphate <=> Glycerone phosphate. sn-Glycerol 3-phosphate + NAD+ <=> Glycerone phosphate + NADH + H+ (R00842, EC 1.1.1.94). Catalysed by glycerol-3-phosphate dehydrogenase (NAD(P)+): Varpa_4766.
- sn-Glycerol 3-phosphate <=> Glycerone phosphate. sn-Glycerol 3-phosphate + NADP+ <=> Glycerone phosphate + NADPH + H+ (R00844, EC 1.1.1.94). Catalysed by glycerol-3-phosphate dehydrogenase (NAD(P)+): Varpa_4766.
- sn-Glycerol 3-phosphate <=> Glycerone phosphate. sn-Glycerol 3-phosphate + FAD <=> Glycerone phosphate + FADH2 (R00848, EC 1.1.5.3). Catalysed by glycerol-3-phosphate dehydrogenase: Varpa_0394, Varpa_2223.
- sn-Glycerol 3-phosphate <=> 1-Acyl-sn-glycerol 3-phosphate. Acyl phosphate + sn-Glycerol 3-phosphate <=> 1-Acyl-sn-glycerol 3-phosphate + Orthophosphate (R12241, EC 2.3.1.275). Catalysed by acyl phosphate:glycerol-3-phosphate acyltransferase: Varpa_4366.
- D-Ribulose 5-phosphate <=> D-Xylulose 5-phosphate (R01529, EC 5.1.3.1). Catalysed by ribulose-phosphate 3-epimerase: Varpa_0528.
- 2-Polyprenyl-6-methoxy-1,4-benzoquinone <=> 2-Polyprenyl-3-methyl-6-methoxy-1,4-benzoquinone. 2-Polyprenyl-6-methoxy-1,4-benzoquinone + S-Adenosyl-L-methionine <=> 2-Polyprenyl-3-methyl-6-methoxy-1,4-benzoquinone + S-Adenosyl-L-homocysteine (R08774). Catalysed by demethylmenaquinone methyltransferase / 2-methoxy-6-polyprenyl-1,4-benzoquinol methylase: Varpa_2706, Varpa_4799.
- 2-Polyprenyl-3-methyl-6-methoxy-1,4-benzoquinone <=> 2-Polyprenyl-3-methyl-5-hydroxy-6-methoxy-1,4-benzoquinone. 2-Polyprenyl-3-methyl-6-methoxy-1,4-benzoquinone + Reduced acceptor + Oxygen <=> 2-Polyprenyl-3-methyl-5-hydroxy-6-methoxy-1,4-benzoquinone + Acceptor + H2O (R08775, EC 1.14.13.-). Catalysed by 3-demethoxyubiquinol 3-hydroxylase: Varpa_1170, Varpa_2627.
- D-Fructose 6-phosphate <=> D-Fructose 1,6-bisphosphate. ATP + D-Fructose 6-phosphate <=> ADP + D-Fructose 1,6-bisphosphate (R00756, EC 2.7.1.11). Catalysed by ATP-dependent phosphofructokinase / diphosphate-dependent phosphofructokinase: Varpa_0462.
- D-Fructose 1,6-bisphosphate <=> Glycerone phosphate + D-Glyceraldehyde 3-phosphate (R01068, EC 4.1.2.13). Catalysed by fructose-bisphosphate aldolase, class I: Varpa_2645; fructose-bisphosphate aldolase, class II: Varpa_5817.
- D-Glyceraldehyde 3-phosphate <=> Glycerone phosphate (R01015, EC 5.3.1.1). Catalysed by triosephosphate isomerase (TIM): Varpa_4027.
- D-Glyceraldehyde 3-phosphate <=> 3-Phospho-D-glyceroyl phosphate. D-Glyceraldehyde 3-phosphate + Orthophosphate + NAD+ <=> 3-Phospho-D-glyceroyl phosphate + NADH + H+ (R01061, EC 1.2.1.12). Catalysed by glyceraldehyde 3-phosphate dehydrogenase (phosphorylating): Varpa_5973.
- D-Glyceraldehyde 3-phosphate + D-Fructose 6-phosphate <=> D-Erythrose 4-phosphate + D-Xylulose 5-phosphate. D-Fructose 6-phosphate + D-Glyceraldehyde 3-phosphate <=> D-Erythrose 4-phosphate + D-Xylulose 5-phosphate (R01067, EC 2.2.1.1). Catalysed by transketolase: Varpa_5974.
- D-Glyceraldehyde 3-phosphate + Sedoheptulose 7-phosphate <=> D-Xylulose 5-phosphate + D-Ribose 5-phosphate. Sedoheptulose 7-phosphate + D-Glyceraldehyde 3-phosphate <=> D-Ribose 5-phosphate + D-Xylulose 5-phosphate (R01641, EC 2.2.1.1). Catalysed by transketolase: Varpa_5974.
- D-Ribose 5-phosphate <=> 5-Phospho-alpha-D-ribose 1-diphosphate. ATP + D-Ribose 5-phosphate <=> AMP + 5-Phospho-alpha-D-ribose 1-diphosphate (R01049, EC 2.7.6.1). Catalysed by ribose-phosphate pyrophosphokinase: Varpa_4998.
- D-Ribose 5-phosphate <=> D-Ribulose 5-phosphate (R01056, EC 5.3.1.6). Catalysed by ribose 5-phosphate isomerase A: Varpa_3736.
- D-Glyceraldehyde 3-phosphate + Sedoheptulose 7-phosphate <=> D-Erythrose 4-phosphate + D-Fructose 6-phosphate. Sedoheptulose 7-phosphate + D-Glyceraldehyde 3-phosphate <=> D-Erythrose 4-phosphate + D-Fructose 6-phosphate (R08575, EC 2.2.1.2). Catalysed by transaldolase: Varpa_1186.
- D-Fructose 6-phosphate <=> D-Fructose 1,6-bisphosphate. D-Fructose 1,6-bisphosphate + H2O <=> D-Fructose 6-phosphate + Orthophosphate (R00762, EC 3.1.3.11). Catalysed by fructose-1,6-bisphosphatase I: Varpa_4381.
- D-Fructose 6-phosphate <=> D-Fructose 1,6-bisphosphate. Diphosphate + D-Fructose 6-phosphate <=> Orthophosphate + D-Fructose 1,6-bisphosphate (R00764, EC 2.7.1.90). Catalysed by ATP-dependent phosphofructokinase / diphosphate-dependent phosphofructokinase: Varpa_0462.
- D-Mannose 1-phosphate <=> NDP-D-mannose (R11429). Catalysed by NDP-mannose synthase: Varpa_0775.
- L-2-Aminoadipate <=> 2-Oxoadipate. L-2-Aminoadipate + 2-Oxoglutarate <=> 2-Oxoadipate + L-Glutamate (R01939, EC 2.6.1.39). Catalysed by 2-aminoadipate transaminase: Varpa_0764, Varpa_3351.
- 2-Oxoadipate <=> Glutaryl-CoA. 2-Oxoadipate + CoA + NAD+ <=> Glutaryl-CoA + CO2 + NADH + H+ (R01933, EC 1.2.1.-). Catalysed by dihydrolipoyl dehydrogenase: Varpa_3717, Varpa_3727; 2-oxoglutarate dehydrogenase E2 component (dihydrolipoamide succinyltransferase): Varpa_3718.
- Glutaryl-CoA <=> Crotonoyl-CoA. Glutaryl-CoA + Electron-transferring flavoprotein <=> Crotonoyl-CoA + Reduced electron-transferring flavoprotein + CO2 (R02488, EC 1.3.8.6). Catalysed by glutaryl-CoA dehydrogenase: Varpa_0130.
- Indole <=> L-Tryptophan. L-Serine + Indole <=> L-Tryptophan + H2O (R00674, EC 4.2.1.20). Catalysed by tryptophan synthase alpha chain: Varpa_1559; tryptophan synthase beta chain: Varpa_1560.
- S-Adenosyl-L-methionine <=> S-Adenosylmethioninamine. S-Adenosyl-L-methionine + H+ <=> S-Adenosylmethioninamine + CO2 (R00178, EC 4.1.1.50). Catalysed by S-adenosylmethionine decarboxylase: Varpa_5975.
- L-Arginine <=> Urea + L-Ornithine. L-Arginine + H2O <=> L-Ornithine + Urea (R00551, EC 3.5.3.1). Catalysed by arginase: Varpa_5467.
- Urea-1-carboxylate <=> CO2. Urea-1-carboxylate + H2O <=> 2 CO2 + 2 Ammonia (R00005, EC 3.5.1.54). Catalysed by allophanate hydrolase: Varpa_0271.
- L-Arginine <=> Agmatine. L-Arginine <=> Agmatine + CO2 (R00566, EC 4.1.1.19). Catalysed by arginine decarboxylase: Varpa_2839.
- Propanoyl-CoA <=> (S)-Methylmalonyl-CoA. ATP + Propanoyl-CoA + HCO3- <=> ADP + Orthophosphate + (S)-Methylmalonyl-CoA (R01859, EC 6.4.1.3). Catalysed by propionyl-CoA carboxylase alpha subunit: Varpa_3760; propionyl-CoA carboxylase beta subunit: Varpa_3761; acetyl-CoA/propionyl-CoA/long-chain acyl-CoA carboxylase, biotin carboxylase, biotin carboxyl carrier protein: Varpa_0701.
- Prephenate <=> 3-(4-Hydroxyphenyl)pyruvate. Prephenate + NAD+ <=> 3-(4-Hydroxyphenyl)pyruvate + CO2 + NADH + H+ (R01728, EC 1.3.1.12). Catalysed by prephenate dehydrogenase: Varpa_1778.
- Isocitrate <=> 2-Oxoglutarate. Isocitrate + NAD+ <=> 2-Oxoglutarate + CO2 + NADH + H+ (R00709, EC 1.1.1.41). Catalysed by isocitrate dehydrogenase (NAD+): Varpa_4752.
- Isocitrate <=> Oxalosuccinate. Isocitrate + NADP+ <=> Oxalosuccinate + NADPH + H+ (R01899, EC 1.1.1.42). Catalysed by isocitrate dehydrogenase: Varpa_1457, Varpa_3278.
- Oxalosuccinate <=> 2-Oxoglutarate. Oxalosuccinate <=> 2-Oxoglutarate + CO2 (R00268, EC 1.1.1.42). Catalysed by isocitrate dehydrogenase: Varpa_1457, Varpa_3278.
- (S)-Malate <=> Fumarate. (S)-Malate <=> Fumarate + H2O (R01082, EC 4.2.1.2). Catalysed by fumarate hydratase, class I: Varpa_3414; fumarate hydratase, class II: Varpa_3410.
- D-Glucose 1-phosphate <=> alpha-D-Glucose 6-phosphate (R00959, EC 5.4.2.2). Catalysed by phosphoglucomutase: Varpa_3215.
- alpha-D-Glucose 6-phosphate <=> beta-D-Glucose 6-phosphate (R02739, EC 5.1.3.15, 5.3.1.9). Catalysed by glucose-6-phosphate 1-epimerase: Varpa_1262; glucose-6-phosphate isomerase: Varpa_1187.
- beta-D-Glucose 6-phosphate <=> D-Glucono-1,5-lactone 6-phosphate. beta-D-Glucose 6-phosphate + NADP+ <=> D-Glucono-1,5-lactone 6-phosphate + NADPH + H+ (R02736, EC 1.1.1.363, 1.1.1.49). Catalysed by glucose-6-phosphate 1-dehydrogenase: Varpa_1180.
- D-Glucono-1,5-lactone 6-phosphate <=> 6-Phospho-D-gluconate. D-Glucono-1,5-lactone 6-phosphate + H2O <=> 6-Phospho-D-gluconate (R02035, EC 3.1.1.31). Catalysed by 6-phosphogluconolactonase: Varpa_1296, Varpa_1306, Varpa_1889.
- 6-Phospho-D-gluconate <=> D-Ribulose 5-phosphate. 6-Phospho-D-gluconate + NADP+ <=> D-Ribulose 5-phosphate + CO2 + NADPH + H+ (R01528, EC 1.1.1.44). Catalysed by 6-phosphogluconate dehydrogenase: Varpa_1860.
- 6-Phospho-D-gluconate <=> D-Ribulose 5-phosphate. 6-Phospho-D-gluconate + NAD+ <=> D-Ribulose 5-phosphate + CO2 + NADH + H+ (R10221, EC 1.1.1.343). Catalysed by 6-phosphogluconate dehydrogenase: Varpa_1860.
- beta-D-Glucose 6-phosphate <=> D-Glucono-1,5-lactone 6-phosphate. beta-D-Glucose 6-phosphate + NAD+ <=> D-Glucono-1,5-lactone 6-phosphate + NADH + H+ (R10907, EC 1.1.1.363). Catalysed by glucose-6-phosphate 1-dehydrogenase: Varpa_1180.
- alpha-D-Glucose 6-phosphate <=> beta-D-Fructose 6-phosphate (R02740, EC 5.3.1.9). Catalysed by glucose-6-phosphate isomerase: Varpa_1187.
- alpha-D-Glucose 6-phosphate <=> D-Fructose 6-phosphate (R13199, EC 5.3.1.9). Catalysed by glucose-6-phosphate isomerase: Varpa_1187.
- D-Glucose 1-phosphate <=> D-Glucose 6-phosphate (R08639, EC 5.4.2.2). Catalysed by phosphoglucomutase: Varpa_3215.
- D-Glucose 6-phosphate <=> D-Glucose. ATP + D-Glucose <=> ADP + D-Glucose 6-phosphate (R00299, EC 2.7.1.2). Catalysed by glucokinase: Varpa_1046.
- D-Glucono-1,5-lactone <=> D-Gluconic acid. D-Glucono-1,5-lactone + H2O <=> D-Gluconic acid (R01519, EC 3.1.1.17). Catalysed by gluconolactonase: Varpa_0801, Varpa_1476, Varpa_1904, Varpa_2275, Varpa_4397.
- D-Gluconic acid <=> 6-Phospho-D-gluconate. ATP + D-Gluconic acid <=> ADP + 6-Phospho-D-gluconate (R01737, EC 2.7.1.12). Catalysed by gluconokinase: Varpa_4898.
- D-Glucose <=> D-Glucono-1,5-lactone. D-Glucose + Ubiquinone <=> D-Glucono-1,5-lactone + Ubiquinol (R06620, EC 1.1.5.2). Catalysed by quinoprotein glucose dehydrogenase: Varpa_5735.
- D-Glucose 6-phosphate <=> D-Fructose 6-phosphate (R00771, EC 5.3.1.9). Catalysed by glucose-6-phosphate isomerase: Varpa_1187.
- D-Glucose 6-phosphate <=> 1D-myo-Inositol 3-phosphate (R07324, EC 5.5.1.4). Catalysed by myo-inositol-1-phosphate synthase: Varpa_3053.
- 1D-myo-Inositol 3-phosphate <=> myo-Inositol. 1D-myo-Inositol 3-phosphate + H2O <=> myo-Inositol + Orthophosphate (R01187, EC 3.1.3.25). Catalysed by myo-inositol-1(or 4)-monophosphatase: Varpa_4102.
- Starch <=> D-Glucose 1-phosphate. Starch + Orthophosphate <=> Amylose + D-Glucose 1-phosphate (R02111, EC 2.4.1.1). Catalysed by glycogen phosphorylase: Varpa_0438; 4-alpha-glucanotransferase: Varpa_3009.
- Starch <=> Maltose + Dextrin. Starch <=> Dextrin + Maltose (R02112, EC 3.2.1.1). Catalysed by maltose alpha-D-glucosyltransferase / alpha-amylase: Varpa_3005.
- Maltodextrin <=> Maltose. Maltodextrin + H2O <=> Maltose (R11262, EC 3.2.1.1). Catalysed by maltose alpha-D-glucosyltransferase / alpha-amylase: Varpa_3005.
- L-Homoserine <=> O-Succinyl-L-homoserine. Succinyl-CoA + L-Homoserine <=> CoA + O-Succinyl-L-homoserine (R01777, EC 2.3.1.46). Catalysed by homoserine O-acetyltransferase/O-succinyltransferase: Varpa_6009.
- Succinate <=> Succinyl-CoA. ATP + Succinate + CoA <=> ADP + Orthophosphate + Succinyl-CoA (R00405, EC 6.2.1.5). Catalysed by succinyl-CoA synthetase alpha subunit: Varpa_5195, Varpa_5914; succinyl-CoA synthetase beta subunit: Varpa_5196, Varpa_5915.
- Succinate <=> Fumarate. Quinone + Succinate <=> Hydroquinone + Fumarate (R02164, EC 1.3.5.1). Catalysed by succinate dehydrogenase flavoprotein subunit: Varpa_1572; succinate dehydrogenase iron-sulfur subunit: Varpa_1571; succinate dehydrogenase cytochrome b subunit: Varpa_1574; succinate dehydrogenase membrane anchor subunit: Varpa_1573.
- L-Threonine <=> Glycine. L-Threonine <=> Glycine + Acetaldehyde (R00751, EC 4.1.2.48). Catalysed by threonine aldolase: Varpa_0631.
- L-Threonine <=> 2-Oxobutanoate. L-Threonine <=> 2-Oxobutanoate + Ammonia (R00996, EC 4.3.1.19). Catalysed by threonine dehydratase: Varpa_0174, Varpa_0758, Varpa_1166, Varpa_4692.
- beta-Citronellol <=> (R)-(+)-Citronellal. beta-Citronellol + NAD+ <=> (R)-(+)-Citronellal + NADH + H+ (R10125, EC 1.1.1.-). Catalysed by citronellol/citronellal dehydrogenase: Varpa_0337.
- Penicillin <=> 6-Aminopenicillanate. Penicillin + H2O <=> Carboxylate + 6-Aminopenicillanate (R02170, EC 3.5.1.11). Catalysed by penicillin G amidase: Varpa_3993.
- Penicillin <=> Penicilloic acid. Penicillin + H2O <=> Penicilloic acid (R06363, EC 3.5.2.6). Catalysed by beta-lactamase class A: Varpa_2415.
- Fe-coproporphyrin III <=> Coproporphyrin III. Fe-coproporphyrin III + 2 H+ <=> Coproporphyrin III + Fe2+ (R11329, EC 4.99.1.9). Catalysed by protoporphyrin/coproporphyrin ferrochelatase: Varpa_3435.
- Aminofructose 6-phosphate <=> Iminoerythrose 4-phosphate. Aminofructose 6-phosphate + D-Ribose 5-phosphate <=> Iminoerythrose 4-phosphate + Sedoheptulose 7-phosphate (R06590, EC 2.2.1.1). Catalysed by transketolase: Varpa_5974.
- AMP <=> ADP. ATP + AMP <=> 2 ADP (R00127, EC 2.7.4.3). Catalysed by adenylate kinase: Varpa_3289.
- IMP <=> 1-(5'-Phosphoribosyl)-5-formamido-4-imidazolecarboxamide. IMP + H2O <=> 1-(5'-Phosphoribosyl)-5-formamido-4-imidazolecarboxamide (R01127, EC 3.5.4.10). Catalysed by phosphoribosylaminoimidazolecarboxamide formyltransferase / IMP cyclohydrolase: Varpa_5232.
- IMP <=> Xanthosine 5'-phosphate. IMP + NAD+ + H2O <=> Xanthosine 5'-phosphate + NADH + H+ (R01130, EC 1.1.1.205). Catalysed by IMP dehydrogenase: Varpa_2863.
- Xanthosine 5'-phosphate <=> Xanthosine. Xanthosine 5'-phosphate + H2O <=> Xanthosine + Orthophosphate (R02719, EC 3.1.3.5). Catalysed by 5'-nucleotidase: Varpa_0944, Varpa_1152, Varpa_4335; 5'/3'-nucleotidase: Varpa_2048.
- Xanthosine <=> Xanthine. Xanthosine + H2O <=> Xanthine + D-Ribose (R02143, EC 3.2.2.1). Catalysed by purine nucleosidase: Varpa_0177.
- Xanthosine <=> Xanthine. Xanthosine + Orthophosphate <=> Xanthine + alpha-D-Ribose 1-phosphate (R02297, EC 2.4.2.1). Catalysed by purine/pyrimidine-nucleoside phosphorylase: Varpa_4359.
- L-Asparagine <=> L-Aspartate. L-Asparagine + H2O <=> L-Aspartate + Ammonia (R00485, EC 3.5.1.1, 3.5.1.38). Catalysed by L-asparaginase: Varpa_3290; glutamin-(asparagin-)ase: Varpa_5398; L-asparaginase / beta-aspartyl-peptidase: Varpa_2625.
- Sulfate <=> Adenylyl sulfate. ATP + Sulfate <=> Diphosphate + Adenylyl sulfate (R00529, EC 2.7.7.4). Catalysed by sulfate adenylyltransferase subunit 1: Varpa_2613; sulfate adenylyltransferase subunit 2: Varpa_2614.
- N-Acetylornithine <=> L-Ornithine. N-Acetylornithine + H2O <=> Acetate + L-Ornithine (R00669, EC 3.5.1.16). Catalysed by acetylornithine deacetylase: Varpa_0331.
- Ethanol <=> Acetaldehyde. Ethanol + NAD+ <=> Acetaldehyde + NADH + H+ (R00754, EC 1.1.1.1). Catalysed by S-(hydroxymethyl)glutathione dehydrogenase / alcohol dehydrogenase: Varpa_1874.
- 5-Phosphoribosylamine <=> 5-Phospho-alpha-D-ribose 1-diphosphate. 5-Phosphoribosylamine + Diphosphate + L-Glutamate <=> L-Glutamine + 5-Phospho-alpha-D-ribose 1-diphosphate + H2O (R01072, EC 2.4.2.14). Catalysed by amidophosphoribosyltransferase: Varpa_4353.
- L-Leucine <=> 4-Methyl-2-oxopentanoate. L-Leucine + 2-Oxoglutarate <=> 4-Methyl-2-oxopentanoate + L-Glutamate (R01090, EC 2.6.1.42). Catalysed by branched-chain amino acid aminotransferase: Varpa_0259.
- Butanoyl-CoA <=> Crotonoyl-CoA. Butanoyl-CoA + NAD+ <=> Crotonoyl-CoA + NADH + H+ (R01171, EC 1.3.1.44). Catalysed by enoyl-[acyl-carrier protein] reductase / trans-2-enoyl-CoA reductase (NAD+): Varpa_4699.
- Butanoyl-CoA <=> Crotonoyl-CoA. Butanoyl-CoA + FAD <=> FADH2 + Crotonoyl-CoA (R01175, EC 1.3.8.1, 1.3.8.7). Catalysed by butyryl-CoA dehydrogenase: Varpa_5371; acyl-CoA dehydrogenase: Varpa_0339, Varpa_1409, Varpa_3299, Varpa_4924, Varpa_5347, Varpa_5751.
- Phenyllactate <=> Phenylpyruvate. Phenyllactate + NAD+ <=> Phenylpyruvate + NADH + H+ (R01370, EC 1.1.1.237). Catalysed by hydroxycarboxylate dehydrogenase B: Varpa_0800.
- Phenyllactate <=> Phenylpyruvate. Phenyllactate + NADP+ <=> Phenylpyruvate + NADPH + H+ (R01371, EC 1.1.1.237). Catalysed by hydroxycarboxylate dehydrogenase B: Varpa_0800.
- alpha-D-Glucose <=> beta-D-Glucose (R01602, EC 5.1.3.3). Catalysed by aldose 1-epimerase: Varpa_1108.
- beta-D-Glucose <=> beta-D-Glucose 6-phosphate. ATP + beta-D-Glucose <=> ADP + beta-D-Glucose 6-phosphate (R01600, EC 2.7.1.2). Catalysed by glucokinase: Varpa_1046.
- Apo-[acyl-carrier protein] <=> Acyl-carrier protein. CoA + Apo-[acyl-carrier protein] <=> Adenosine 3',5'-bisphosphate + Acyl-carrier protein (R01625, EC 2.7.8.7). Catalysed by holo-[acyl-carrier protein] synthase: Varpa_1547.
- alpha-D-Glucose <=> alpha-D-Glucose 6-phosphate. ATP + alpha-D-Glucose <=> ADP + alpha-D-Glucose 6-phosphate (R01786, EC 2.7.1.2). Catalysed by glucokinase: Varpa_1046.
- N-Acetylornithine <=> N-Acetyl-L-glutamate 5-semialdehyde. N-Acetylornithine + 2-Oxoglutarate <=> N-Acetyl-L-glutamate 5-semialdehyde + L-Glutamate (R02283, EC 2.6.1.11). Catalysed by acetylornithine/N-succinyldiaminopimelate aminotransferase: Varpa_1607.
- Prunasin <=> Mandelonitrile. Prunasin + H2O <=> Mandelonitrile + D-Glucose (R02558, EC 3.2.1.21). Catalysed by beta-glucosidase: Varpa_3557.
- Long-chain alcohol <=> Wax ester. Long-chain acyl-CoA + Long-chain alcohol <=> CoA + Wax ester (R13459, EC 2.3.1.75). Catalysed by wax synthase / diacylglycerol O-acyltransferase: Varpa_5465.
- Prunasin <=> Amygdalin. Prunasin + D-Glucose <=> Amygdalin + H2O (R02985, EC 3.2.1.21). Catalysed by beta-glucosidase: Varpa_3557.
- (S)-3-Hydroxybutanoyl-CoA <=> Crotonoyl-CoA. (S)-3-Hydroxybutanoyl-CoA <=> Crotonoyl-CoA + H2O (R03026, EC 4.2.1.17). Catalysed by enoyl-CoA hydratase: Varpa_5252.
- (S)-2-Methylbutanoyl-CoA <=> 2-Methylbut-2-enoyl-CoA. (S)-2-Methylbutanoyl-CoA + Acceptor <=> 2-Methylbut-2-enoyl-CoA + Reduced acceptor (R03172, EC 1.3.8.1, 1.3.8.7). Catalysed by butyryl-CoA dehydrogenase: Varpa_5371; acyl-CoA dehydrogenase: Varpa_0339, Varpa_1409, Varpa_3299, Varpa_4924, Varpa_5347, Varpa_5751.
- (R)-3-(4-Hydroxyphenyl)lactate <=> 3-(4-Hydroxyphenyl)pyruvate. (R)-3-(4-Hydroxyphenyl)lactate + NAD+ <=> 3-(4-Hydroxyphenyl)pyruvate + NADH + H+ (R03337, EC 1.1.1.237). Catalysed by hydroxycarboxylate dehydrogenase B: Varpa_0800.
- (R)-3-(4-Hydroxyphenyl)lactate <=> 3-(4-Hydroxyphenyl)pyruvate. (R)-3-(4-Hydroxyphenyl)lactate + NADP+ <=> 3-(4-Hydroxyphenyl)pyruvate + NADPH + H+ (R03339, EC 1.1.1.237). Catalysed by hydroxycarboxylate dehydrogenase B: Varpa_0800.
- (S,S)-Butane-2,3-diol <=> (S)-Acetoin. (S,S)-Butane-2,3-diol + NAD+ <=> (S)-Acetoin + NADH + H+ (R03707, EC 1.1.1.76). Catalysed by meso-butanediol dehydrogenase / (S,S)-butanediol dehydrogenase / diacetyl reductase: Varpa_0693.
- 5-Phosphoribosylamine <=> 5'-Phosphoribosylglycinamide. ATP + 5-Phosphoribosylamine + Glycine <=> ADP + Orthophosphate + 5'-Phosphoribosylglycinamide (R04144, EC 6.3.4.13). Catalysed by phosphoribosylamine---glycine ligase: Varpa_2708.
- 5'-Phosphoribosylglycinamide <=> 5'-Phosphoribosyl-N-formylglycinamide. 10-Formyltetrahydrofolate + 5'-Phosphoribosylglycinamide <=> Tetrahydrofolate + 5'-Phosphoribosyl-N-formylglycinamide (R04325, EC 2.1.2.2). Catalysed by phosphoribosylglycinamide formyltransferase 1: Varpa_1376.
- 5'-Phosphoribosyl-N-formylglycinamide <=> 2-(Formamido)-N1-(5'-phosphoribosyl)acetamidine. ATP + 5'-Phosphoribosyl-N-formylglycinamide + L-Glutamine + H2O <=> ADP + Orthophosphate + 2-(Formamido)-N1-(5'-phosphoribosyl)acetamidine + L-Glutamate (R04463, EC 6.3.5.3). Catalysed by phosphoribosylformylglycinamidine synthase: Varpa_3201.
- 2-(Formamido)-N1-(5'-phosphoribosyl)acetamidine <=> Aminoimidazole ribotide. ATP + 2-(Formamido)-N1-(5'-phosphoribosyl)acetamidine <=> ADP + Orthophosphate + Aminoimidazole ribotide (R04208, EC 6.3.3.1). Catalysed by phosphoribosylformylglycinamidine cyclo-ligase: Varpa_1621.
- Aminoimidazole ribotide <=> 5-Carboxyamino-1-(5-phospho-D-ribosyl)imidazole. ATP + Aminoimidazole ribotide + HCO3- <=> ADP + Orthophosphate + 5-Carboxyamino-1-(5-phospho-D-ribosyl)imidazole (R07404, EC 6.3.4.18). Catalysed by 5-(carboxyamino)imidazole ribonucleotide synthase: Varpa_5810.
- 5-Carboxyamino-1-(5-phospho-D-ribosyl)imidazole <=> 1-(5-Phospho-D-ribosyl)-5-amino-4-imidazolecarboxylate (R07405, EC 5.4.99.18). Catalysed by 5-(carboxyamino)imidazole ribonucleotide mutase: Varpa_5811.
- 1-(5-Phospho-D-ribosyl)-5-amino-4-imidazolecarboxylate <=> 1-(5'-Phosphoribosyl)-5-amino-4-(N-succinocarboxamide)-imidazole. ATP + 1-(5-Phospho-D-ribosyl)-5-amino-4-imidazolecarboxylate + L-Aspartate <=> ADP + Orthophosphate + 1-(5'-Phosphoribosyl)-5-amino-4-(N-succinocarboxamide)-imidazole (R04591, EC 6.3.2.6). Catalysed by phosphoribosylaminoimidazole-succinocarboxamide synthase: Varpa_5816.
- 1-(5'-Phosphoribosyl)-5-amino-4-(N-succinocarboxamide)-imidazole <=> 1-(5'-Phosphoribosyl)-5-amino-4-imidazolecarboxamide. 1-(5'-Phosphoribosyl)-5-amino-4-(N-succinocarboxamide)-imidazole <=> Fumarate + 1-(5'-Phosphoribosyl)-5-amino-4-imidazolecarboxamide (R04559, EC 4.3.2.2). Catalysed by adenylosuccinate lyase: Varpa_5888.
- 1-(5'-Phosphoribosyl)-5-amino-4-imidazolecarboxamide <=> 1-(5'-Phosphoribosyl)-5-formamido-4-imidazolecarboxamide. 10-Formyltetrahydrofolate + 1-(5'-Phosphoribosyl)-5-amino-4-imidazolecarboxamide <=> Tetrahydrofolate + 1-(5'-Phosphoribosyl)-5-formamido-4-imidazolecarboxamide (R04560, EC 2.1.2.3). Catalysed by phosphoribosylaminoimidazolecarboxamide formyltransferase / IMP cyclohydrolase: Varpa_5232.
- 5'-Phosphoribosylglycinamide <=> 5'-Phosphoribosyl-N-formylglycinamide. Formate + ATP + 5'-Phosphoribosylglycinamide <=> ADP + Orthophosphate + 5'-Phosphoribosyl-N-formylglycinamide (R06974, EC 6.3.1.21). Catalysed by phosphoribosylglycinamide formyltransferase 2: Varpa_5623.
- (2S,3S)-3-Hydroxy-2-methylbutanoyl-CoA <=> 2-Methylbut-2-enoyl-CoA. (2S,3S)-3-Hydroxy-2-methylbutanoyl-CoA <=> 2-Methylbut-2-enoyl-CoA + H2O (R04204, EC 4.2.1.17). Catalysed by enoyl-CoA hydratase: Varpa_5252.
- 2-Octaprenyl-6-methoxy-1,4-benzoquinone <=> 2-Octaprenyl-3-methyl-6-methoxy-1,4-benzoquinone. 2-Octaprenyl-6-methoxy-1,4-benzoquinone + S-Adenosyl-L-methionine <=> 2-Octaprenyl-3-methyl-6-methoxy-1,4-benzoquinone + S-Adenosyl-L-homocysteine (R04990). Catalysed by demethylmenaquinone methyltransferase / 2-methoxy-6-polyprenyl-1,4-benzoquinol methylase: Varpa_2706, Varpa_4799.
- 2-Octaprenyl-3-methyl-5-hydroxy-6-methoxy-1,4-benzoquinone <=> Ubiquinone-8. 2-Octaprenyl-3-methyl-5-hydroxy-6-methoxy-1,4-benzoquinone + S-Adenosyl-L-methionine <=> Ubiquinone-8 + S-Adenosyl-L-homocysteine (R05614, EC 2.1.1.64). Catalysed by 2-polyprenyl-6-hydroxyphenyl methylase / 3-demethylubiquinone-9 3-methyltransferase: Varpa_1784.
- Lathosterol <=> 7-Dehydrocholesterol. Lathosterol + 2 Ferrocytochrome b5 + Oxygen + 2 H+ <=> 7-Dehydrocholesterol + 2 Ferricytochrome b5 + 2 H2O (R07215, EC 1.14.19.20). Catalysed by Delta7-sterol 5-desaturase: Varpa_2527.
- dTDP-6-deoxy-beta-L-talose <=> dTDP-L-rhamnose (R10279, EC 5.1.3.25). Catalysed by dTDP-L-rhamnose 4-epimerase: Varpa_3054.
- meso-2,3-Butanediol <=> (R)-Acetoin. meso-2,3-Butanediol + NAD+ <=> (R)-Acetoin + NADH + H+ (R10505, EC 1.1.1.-). Catalysed by meso-butanediol dehydrogenase / (S,S)-butanediol dehydrogenase / diacetyl reductase: Varpa_0693.
- Very-long-chain acyl-CoA <=> Very-long-chain alpha-carboxyacyl-CoA. ATP + Very-long-chain acyl-CoA + HCO3- <=> ADP + Orthophosphate + Very-long-chain alpha-carboxyacyl-CoA (R13256, EC 6.4.1.-). Catalysed by acetyl-CoA/propionyl-CoA/long-chain acyl-CoA carboxylase, biotin carboxylase, biotin carboxyl carrier protein: Varpa_0701.
- UDP-glucose <=> D-Glucose 1-phosphate. UTP + D-Glucose 1-phosphate <=> Diphosphate + UDP-glucose (R00289, EC 2.7.7.9). Catalysed by UTP--glucose-1-phosphate uridylyltransferase: Varpa_1400.
- D-Fructose <=> D-Fructose 6-phosphate. ATP + D-Fructose <=> ADP + D-Fructose 6-phosphate (R00760, EC 2.7.1.4). Catalysed by fructokinase: Varpa_1198.
- Sucrose <=> D-Fructose. Sucrose + H2O <=> D-Fructose + D-Glucose (R00801, EC 3.2.1.20). Catalysed by alpha-glucosidase: Varpa_0444.
- UDP-glucose <=> alpha,alpha'-Trehalose 6-phosphate. UDP-glucose + alpha-D-Glucose 6-phosphate <=> UDP + alpha,alpha'-Trehalose 6-phosphate (R02737, EC 2.4.1.15). Catalysed by trehalose 6-phosphate synthase: Varpa_1051.
- alpha,alpha'-Trehalose 6-phosphate <=> alpha,alpha-Trehalose. alpha,alpha'-Trehalose 6-phosphate + H2O <=> alpha,alpha-Trehalose + Orthophosphate (R02778, EC 3.1.3.12). Catalysed by trehalose 6-phosphate phosphatase: Varpa_1053.
- Prephytoene diphosphate <=> all-trans-Phytoene + Diphosphate (R07270, EC 2.5.1.32). Catalysed by 15-cis-phytoene synthase: Varpa_3428.
- Episterol + 2 Ferrocytochrome b5 + Oxygen + 2 H+ <=> 5,7,24(28)-Ergostatrienol + 2 Ferricytochrome b5 + 2 H2O (R07505). Catalysed by Delta7-sterol 5-desaturase: Varpa_2527.
- Enzyme N6-(dihydrolipoyl)lysine + NAD+ <=> Enzyme N6-(lipoyl)lysine + NADH + H+ (R07618, EC 1.8.1.4). Catalysed by dihydrolipoyl dehydrogenase: Varpa_3717, Varpa_3727.

[Other genes on the map]
- Varpa_1529: fatty acid/phospholipid synthesis protein PlsX [K03621; EC 2.3.1.274]
- Varpa_1196: short-chain dehydrogenase/reductase SDR [K08261; EC 1.1.99.21, 1.1.99.22]
- Varpa_4319: L-lysine 6-monooxygenase (NADPH) [K10531; EC 1.14.13.195, 1.14.13.196]

[Modules complete in this genome]
- Valine/isoleucine biosynthesis, pyruvate => valine / 2-oxobutanoate => isoleucine (M00019)
- Cysteine biosynthesis, serine => cysteine (M00021)
- Shikimate pathway, phosphoenolpyruvate + erythrose-4P => chorismate (M00022)
- Tryptophan biosynthesis, chorismate => tryptophan (M00023)
- Phenylalanine biosynthesis, chorismate => phenylpyruvate => phenylalanine (M00024)
- Riboflavin biosynthesis, plants and bacteria, GTP => riboflavin/FMN/FAD (M00125)
- Histidine biosynthesis, PRPP => histidine (M00026)
- Glyoxylate cycle (M00012)
- Threonine biosynthesis, aspartate => homoserine => threonine (M00018)
- Heme biosynthesis, plants and bacteria, glutamate => heme (M00121)
- Trehalose biosynthesis, D-glucose-1P => trehalose (M00565)
- Leucine biosynthesis, 2-oxoisovalerate => 2-oxoisocaproate (M00432)
- dTDP-L-Rha biosynthesis, Glc-1P => dTDP-L-Rha (M00793)

[Related pathways]
- Glycolysis / Gluconeogenesis; Citrate cycle (TCA cycle); Pentose phosphate pathway; Ascorbate and aldarate metabolism; Steroid biosynthesis; Ubiquinone and other terpenoid-quinone biosynthesis; Arginine biosynthesis; Purine metabolism; Alanine, aspartate and glutamate metabolism; Glycine, serine and threonine metabolism; Monobactam biosynthesis; Cysteine and methionine metabolism; Valine, leucine and isoleucine degradation; Valine, leucine and isoleucine biosynthesis; Lysine biosynthesis; Penicillin and cephalosporin biosynthesis; Carbapenem biosynthesis; Histidine metabolism; Tryptophan metabolism; Phenylalanine, tyrosine and tryptophan biosynthesis; Novobiocin biosynthesis; Phenazine biosynthesis; Phosphonate and phosphinate metabolism; Cyanoamino acid metabolism; Starch and sucrose metabolism; Streptomycin biosynthesis; Polyketide sugar unit biosynthesis; Acarbose and validamycin biosynthesis; Glycerophospholipid metabolism; alpha-Linolenic acid metabolism; Glyoxylate and dicarboxylate metabolism; Butanoate metabolism; Riboflavin metabolism; Pantothenate and CoA biosynthesis; Porphyrin metabolism; Terpenoid backbone biosynthesis; Carotenoid biosynthesis; Biosynthesis of various plant secondary metabolites; Biosynthesis of siderophore group nonribosomal peptides
